Glycerolipid metabolism in Lactiplantibacillus plantarum
Subsystem of Lactobacillus plantarum strain RI-012 (Tjmoutinho/Lactobacillus), a genome-scale metabolic model of Lactiplantibacillus plantarum. It holds 4 reactions and 10 genes.
The model file names no subsystems; reactions are grouped by the subsystem or pathway that their identifiers have in BiGG, VMH, KEGG or MetaCyc, so a group may be only a fragment of its pathway.

1. ATP:glycerol 3-phosphotransferase (rxn00615_c), EC 2.7.1.30
   ATP + Glycerol <-> ADP + H+ + Glycerol-3-phosphate  (cytosol)
   Genes: 1590_._359_._peg_._1940 or 1590_._359_._peg_._861

2. Glycerol:NAD+ oxidoreductase (rxn00763_c), EC 1.1.1.-, 1.1.1.1, 1.1.1.21
   NAD + Glycerol <-> NADH + H+ + D-Glyceraldehyde  (cytosol)
   Genes: 1590_._359_._peg_._1328 or 1590_._359_._peg_._1493 or 1590_._359_._peg_._1902 or 1590_._359_._peg_._2008 or 1590_._359_._peg_._2330

3. D-Glyceraldehyde:NAD+ oxidoreductase (rxn01286_c), EC 1.2.1.3
   H2O + NAD + D-Glyceraldehyde -> NADH + 2 H+ + Glycerate  (cytosol)
   Genes: 1590_._359_._peg_._591

4. propane-1,3-diol:NAD+ 1-oxidoreductase (rxn02235_c), EC 1.1.1.202
   NAD + 1,3-Propanediol <-> NADH + H+ + 3-Hydroxypropanal  (cytosol)
   Genes: (1590_._359_._peg_._226 or 1590_._359_._peg_._227) or (1590_._359_._peg_._226 or 1590_._359_._peg_._227)

Genes: 1590_._359_._peg_._1940, 1590_._359_._peg_._861, 1590_._359_._peg_._1328, 1590_._359_._peg_._1493, 1590_._359_._peg_._1902, 1590_._359_._peg_._2008, 1590_._359_._peg_._2330, 1590_._359_._peg_._226, 1590_._359_._peg_._227, 1590_._359_._peg_._591